Pathway: Ether lipid metabolism - Sulfurospirillum diekertiae ACSTCE
KEGG pathway sult00565
Organism: Sulfurospirillum diekertiae ACSTCE (Prokaryotes > Bacteria > Campylobacterota > Sulfurospirillum)
Derived from the reference map by orthology, which does not show that the pathway is active here.
Only part of this genome's gene assignments is listed here.
Class: Metabolism > Lipid metabolism

Reactions
* O-1-Alk-1-enyl-2-acyl-sn-glycero-3-phosphoethanolamine => 1-(1-Alkenyl)-sn-glycero-3-phosphoethanolamine. O-1-Alk-1-enyl-2-acyl-sn-glycero-3-phosphoethanolamine + H2O <=> 1-(1-Alkenyl)-sn-glycero-3-phosphoethanolamine + Carboxylate (R07379, EC 3.1.1.4). Catalysed by phospholipase A1/A2: FA592_07000.
* 1-Radyl-2-acyl-sn-glycero-3-phosphocholine => 1-Organyl-2-lyso-sn-glycero-3-phosphocholine. 1-Radyl-2-acyl-sn-glycero-3-phosphocholine + H2O <=> 1-Organyl-2-lyso-sn-glycero-3-phosphocholine + Carboxylate (R07387, EC 3.1.1.4). Catalysed by phospholipase A1/A2: FA592_07000.
